One subsystem of RA7 (SystemsBioinformatics/pub-data), a genome-scale metabolic model of Pseudomonas putida KT2440: 5 reactions and 7 genes.

- 2 ATP + L-glutamine + hydrogencarbonate + H2O -> 2 ADP + carbamoyl phosphate + L-glutamate + 2 H+ + phosphate in the system. carbamoyl phosphate synthase;carbamoyl-phosphate synthetase;glutamine-dependent carbamoyl-phosphate synthase;carbamoyl-phosphate synthase (glutamine-hydrolysing);carbamoyl phosphate synthetase (EC 6.3.5.5), encoded by PP_4723 or PP_4724.
- carbamoyl phosphate + L-aspartate <-> N-carbamoyl-L-aspartate + H+ + phosphate in the system. aspartate carbamoyltransferase;aspartate transcarbamylase (EC 2.1.3.2), encoded by PP_4998.
- (S)-dihydroorotate + H2O <-> N-carbamoyl-L-aspartate + H+ in the system. dihydrooratase;dihydroorotase (EC 3.5.2.3), encoded by PP_1086 or PP_4999.
- orotidine 5'-phosphate + H+ -> CO2 + UMP in the system. orotidine 5'-phosphate decarboxylase;orotidine-5'-phosphate decarboxylase (EC 4.1.1.23), encoded by PP_1815.
- orotidine 5'-phosphate + diphosphate <-> orotate + 5-phospho-alpha-D-ribose 1-diphosphate in the system. orotate phosphoribosyltransferase (EC 2.4.2.10), encoded by PP_5291.

Subsystem: UMP biosynthesis III